Organism: Bos taurus
Category: Metabolic
Propagated by homology from PW016201

Summary
Phosphatidylethanolamines (PE) are a class of phospholipids that incorporate a phosphoric acid headgroup into a diacylglycerol backbone. They are the second most abundant phospholipid in eukaryotic cell membranes, and contrary to phosphatidylcholine, it is concentrated with phosphatidylserine in the cell membrane's inner leaflet. In the visualization, all enzymes that are dark green in colour are membrane-localized. The first pathway synthesizes phosphatidylethanolamine from ethanolamine via the Kennedy pathway. First, the cytosol-localized enzyme choline/ethanolamine kinase catalyzes the conversion of choline into phosphocholine. Second, choline-phosphate cytidylyltransferase, localized to the endoplasmic reticulum membrane, catalyzes the conversion of phosphocholine to CDP-choline. Last, choline/ethanolaminephosphotransferase catalyzes phosphatidylcholine biosynthesis from CDP-choline. It requires either magnesium or manganese ions as cofactors. Phosphatidylethanolamine is also synthesized from phosphatidylserine at the mitochondrial inner membrane by phosphatidylserine decarboxylase. Phosphatidylserine, itself, is synthesized using a base-exchange reaction with phosphatidylcholine. This reaction is catalyzed by phosphatidylserine synthase which is located in the endoplasmic reticulum membrane.

Proteins
Phosphatidylserine decarboxylase proenzyme, mitochondrial (PISD, Q58DH2); Ethanolamine-phosphate cytidylyltransferase (PCYT2, Q5EA75); Choline kinase alpha (CHKA, F1MI39); Phosphatidylserine synthase 1 (PTDSS1, Q2KHY9); Ethanolaminephosphotransferase 1 (SELENOI, Q17QM4)

Metabolites
Adenosine diphosphate; Adenosine triphosphate; CDP-Ethanolamine; Carbon dioxide; Choline; Cytidine monophosphate; Cytidine triphosphate; DG(18:3(6Z,9Z,12Z)/20:1(11Z)/0:0); Ethanolamine; Hydrogen Ion; L-Serine; O-Phosphoethanolamine; PC(18:3(6Z,9Z,12Z)/20:1(11Z)); PE(18:3(6Z,9Z,12Z)/20:1(11Z)); PS(18:3(6Z,9Z,12Z)/20:1(11Z)); Pyrophosphate

Reactions
1. PC(18:3(6Z,9Z,12Z)/20:1(11Z)) + L-Serine => Choline + PS(18:3(6Z,9Z,12Z)/20:1(11Z)); catalyst: Phosphatidylserine synthase 1 (PTDSS1); EC 2.7.8.-
2. Transport: PS(18:3(6Z,9Z,12Z)/20:1(11Z)) [Endoplasmic Reticulum Membrane] => PS(18:3(6Z,9Z,12Z)/20:1(11Z)) [Mitochondrial Inner Membrane]
3. PS(18:3(6Z,9Z,12Z)/20:1(11Z)) => PE(18:3(6Z,9Z,12Z)/20:1(11Z)) + Carbon dioxide; catalyst: Phosphatidylserine decarboxylase proenzyme, mitochondrial (PISD)
4. Transport: PE(18:3(6Z,9Z,12Z)/20:1(11Z)) [Endoplasmic Reticulum Membrane] => PE(18:3(6Z,9Z,12Z)/20:1(11Z)) [Mitochondrial Inner Membrane]
5. Ethanolamine + Adenosine triphosphate => Adenosine diphosphate + Hydrogen Ion + O-Phosphoethanolamine; catalyst: Choline kinase alpha (CHKA); EC 2.7.1.82
6. Cytidine triphosphate + O-Phosphoethanolamine => CDP-Ethanolamine + Pyrophosphate; catalyst: Ethanolamine-phosphate cytidylyltransferase (PCYT2); EC 2.7.7.14
7. DG(18:3(6Z,9Z,12Z)/20:1(11Z)/0:0) + CDP-Ethanolamine => Cytidine monophosphate + PE(18:3(6Z,9Z,12Z)/20:1(11Z)); catalyst: Ethanolaminephosphotransferase 1 (SELENOI)

Linked pathways
Phosphatidylcholine Biosynthesis via PC(18:3(6Z,9Z,12Z)/20:1(11Z))

Pathway: Phosphatidylethanolamine Biosynthesis PE(18:3(6Z,9Z,12Z)/20:1(11Z)) (SMP0082464, PW083482)